A KEGG organism pathway
Organism: Streptococcus milleri (Prokaryotes > Bacteria > Bacilli > Streptococcus)
Projected from a reference pathway through KEGG orthologs, so not all of it need apply to this organism.

Reaction sequence 1
1) alpha-D-Glucose => alpha-D-Glucose 6-phosphate. ATP + alpha-D-Glucose <=> ADP + alpha-D-Glucose 6-phosphate (R01786, EC 2.7.1.2). Catalysed by glucokinase: glcK (NCTC11169_00974).
2) alpha-D-Glucose 6-phosphate <=> D-Fructose 6-phosphate (R13199, EC 5.3.1.9). Catalysed by glucose-6-phosphate isomerase: gpi (NCTC11169_01713).
3) D-Fructose 6-phosphate => D-Fructose 1,6-bisphosphate. ATP + D-Fructose 6-phosphate <=> ADP + D-Fructose 1,6-bisphosphate (R00756, EC 2.7.1.11). Catalysed by 6-phosphofructokinase 1: pfkA (NCTC11169_01054).
4) D-Fructose 1,6-bisphosphate <=> Glycerone phosphate + D-Glyceraldehyde 3-phosphate (R01068, EC 4.1.2.13). Catalysed by fructose-bisphosphate aldolase, class II: fbaA (NCTC11169_00318).
5) Glycerone phosphate <=> D-Glyceraldehyde 3-phosphate. D-Glyceraldehyde 3-phosphate <=> Glycerone phosphate (R01015, EC 5.3.1.1). Catalysed by triosephosphate isomerase (TIM): tpiA_1 (NCTC11169_01174), tpiA_2 (NCTC11169_01883).
6) D-Glyceraldehyde 3-phosphate <=> 3-Phospho-D-glyceroyl phosphate. D-Glyceraldehyde 3-phosphate + Orthophosphate + NAD+ <=> 3-Phospho-D-glyceroyl phosphate + NADH + H+ (R01061, EC 1.2.1.12). Catalysed by glyceraldehyde 3-phosphate dehydrogenase (phosphorylating): gapA (NCTC11169_01690).
7) 3-Phospho-D-glyceroyl phosphate <=> 3-Phospho-D-glycerate. ATP + 3-Phospho-D-glycerate <=> ADP + 3-Phospho-D-glyceroyl phosphate (R01512, EC 2.7.2.3). Catalysed by phosphoglycerate kinase: pgk (NCTC11169_00188).
8) 3-Phospho-D-glycerate <=> 2-Phospho-D-glycerate. 2-Phospho-D-glycerate <=> 3-Phospho-D-glycerate (R01518, EC 5.4.2.11). Catalysed by 2,3-bisphosphoglycerate-dependent phosphoglycerate mutase: NCTC11169_01063, gpmA_1 (NCTC11169_01310), gpm (NCTC11169_01773).
9) 2-Phospho-D-glycerate <=> Phosphoenolpyruvate. 2-Phospho-D-glycerate <=> Phosphoenolpyruvate + H2O (R00658, EC 4.2.1.11). Catalysed by enolase 1/2/3: eno (NCTC11169_00940).
10) Phosphoenolpyruvate => Pyruvate. ATP + Pyruvate <=> ADP + Phosphoenolpyruvate (R00200, EC 2.7.1.40). Catalysed by pyruvate kinase: pyk (NCTC11169_01053).

Reaction sequence 2
1) beta-D-Glucose 6-phosphate => D-Glucono-1,5-lactone 6-phosphate. beta-D-Glucose 6-phosphate + NADP+ <=> D-Glucono-1,5-lactone 6-phosphate + NADPH + H+ (R02736, EC 1.1.1.363, 1.1.1.49). Catalysed by glucose-6-phosphate 1-dehydrogenase: zwf (NCTC11169_00658). Alternatively: beta-D-Glucose 6-phosphate + NAD+ <=> D-Glucono-1,5-lactone 6-phosphate + NADH + H+ (R10907, EC 1.1.1.363). Catalysed by glucose-6-phosphate 1-dehydrogenase: zwf.
2) D-Glucono-1,5-lactone 6-phosphate => 6-Phospho-D-gluconate. D-Glucono-1,5-lactone 6-phosphate + H2O <=> 6-Phospho-D-gluconate (R02035, EC 3.1.1.31). Catalysed by 6-phosphogluconolactonase: NCTC11169_00568.
3) 6-Phospho-D-gluconate => D-Ribulose 5-phosphate. 6-Phospho-D-gluconate + NADP+ <=> D-Ribulose 5-phosphate + CO2 + NADPH + H+ (R01528, EC 1.1.1.44). Catalysed by 6-phosphogluconate dehydrogenase: cbpJ (NCTC11169_01390). Alternatively: 6-Phospho-D-gluconate + NAD+ <=> D-Ribulose 5-phosphate + CO2 + NADH + H+ (R10221, EC 1.1.1.343). Catalysed by 6-phosphogluconate dehydrogenase: cbpJ.

Reaction sequence 3
1) Oxaloacetate + Acetyl-CoA <=> Citrate. Citrate + CoA <=> Acetyl-CoA + H2O + Oxaloacetate (R00351, EC 2.3.3.5). Catalysed by 2-methylcitrate synthase: citZ (NCTC11169_00504).
2) Citrate => Isocitrate. Citrate <=> cis-Aconitate + H2O (R01325, EC 4.2.1.3). Catalysed by aconitate hydratase A / 2-methylisocitrate dehydratase: acnA (NCTC11169_00503). Then: Isocitrate <=> cis-Aconitate + H2O (R01900, EC 4.2.1.3). Catalysed by aconitate hydratase A / 2-methylisocitrate dehydratase: acnA. Alternatively: Citrate <=> Isocitrate (R01324, EC 4.2.1.3). Catalysed by aconitate hydratase A / 2-methylisocitrate dehydratase: acnA.
3) Isocitrate => 2-Oxoglutarate. Isocitrate + NADP+ <=> Oxalosuccinate + NADPH + H+ (R01899, EC 1.1.1.42). Catalysed by isocitrate dehydrogenase: icd (NCTC11169_00505). Then: Oxalosuccinate <=> 2-Oxoglutarate + CO2 (R00268, EC 1.1.1.42). Catalysed by isocitrate dehydrogenase: icd. Alternatively: Isocitrate + NADP+ <=> 2-Oxoglutarate + CO2 + NADPH + H+ (R00267, EC 1.1.1.42). Catalysed by isocitrate dehydrogenase: icd.

Reaction sequence 4
1) L-Serine => O-Acetyl-L-serine. L-Serine + Acetyl-CoA <=> O-Acetyl-L-serine + CoA (R00586, EC 2.3.1.30). Catalysed by serine O-acetyltransferase: cysE_1 (NCTC11169_01579), cysE_2 (NCTC11169_01781).
2) O-Acetyl-L-serine + Hydrogen sulfide => L-Cysteine. O-Acetyl-L-serine + Hydrogen sulfide <=> L-Cysteine + Acetate (R00897, EC 2.5.1.47). Catalysed by cysteine synthase: cysK (NCTC11169_00389).

Reaction sequence 5
1) Acetyl-CoA <=> Acetyl phosphate. Acetyl-CoA + Orthophosphate <=> CoA + Acetyl phosphate (R00230, EC 2.3.1.8). Catalysed by phosphate acetyltransferase: pta (NCTC11169_01018).
2) Acetyl phosphate <=> Acetate. ATP + Acetate <=> ADP + Acetyl phosphate (R00315, EC 2.7.2.1). Catalysed by acetate kinase: ackA (NCTC11169_00201).

Reaction sequence 6 (genes listed for only part of it)
1) beta-D-Glucose 6-phosphate => D-Glucono-1,5-lactone 6-phosphate. Reaction R02736 (zwf), as in step 1 of reaction sequence 2. Alternatively: Reaction R10907 (zwf), as in step 1 of reaction sequence 2.
2) D-Glucono-1,5-lactone 6-phosphate => 6-Phospho-D-gluconate. Reaction R02035 (NCTC11169_00568), as in step 2 of reaction sequence 2.
3) 6-Phospho-D-gluconate => D-Ribulose 5-phosphate. Reaction R01528 (cbpJ), as in step 3 of reaction sequence 2. Alternatively: Reaction R10221 (cbpJ), as in step 3 of reaction sequence 2.
4) D-Ribulose 5-phosphate <=> D-Xylulose 5-phosphate (R01529, EC 5.1.3.1). Catalysed by ribulose-phosphate 3-epimerase: rpe (NCTC11169_01699).
5) From the product of step 3: D-Ribulose 5-phosphate <=> D-Ribose 5-phosphate. D-Ribose 5-phosphate <=> D-Ribulose 5-phosphate (R01056, EC 5.3.1.6). Catalysed by ribose 5-phosphate isomerase A: rpiA (NCTC11169_01171).
6) D-Ribose 5-phosphate + D-Xylulose 5-phosphate <=> Sedoheptulose 7-phosphate + D-Glyceraldehyde 3-phosphate. Sedoheptulose 7-phosphate + D-Glyceraldehyde 3-phosphate <=> D-Ribose 5-phosphate + D-Xylulose 5-phosphate (R01641, EC 2.2.1.1). Catalysed by transketolase: tkt (NCTC11169_00205).
7) Sedoheptulose 7-phosphate + D-Glyceraldehyde 3-phosphate <=> D-Erythrose 4-phosphate + D-Fructose 6-phosphate. Reaction R08575. No gene is listed for this step.
8) D-Erythrose 4-phosphate + D-Xylulose 5-phosphate <=> D-Fructose 6-phosphate + D-Glyceraldehyde 3-phosphate. D-Fructose 6-phosphate + D-Glyceraldehyde 3-phosphate <=> D-Erythrose 4-phosphate + D-Xylulose 5-phosphate (R01067, EC 2.2.1.1). Catalysed by transketolase: tkt.
9) D-Fructose 6-phosphate <=> alpha-D-Glucose 6-phosphate. Reaction R13199 (gpi), as in step 2 of reaction sequence 1.
10) alpha-D-Glucose 6-phosphate <=> beta-D-Glucose 6-phosphate (R02739, EC 5.3.1.9). Catalysed by glucose-6-phosphate isomerase: gpi.

Reaction sequence 7 (genes listed for only part of it)
1) Phosphoenolpyruvate => Oxaloacetate. Orthophosphate + Oxaloacetate <=> H2O + Phosphoenolpyruvate + CO2 (R00345, EC 4.1.1.31). Catalysed by phosphoenolpyruvate carboxylase: ppc (NCTC11169_01178).
2) Oxaloacetate <=> L-Aspartate. Reaction R00355. No gene is listed for this step.
3) L-Aspartate <=> Oxaloacetate. Reaction R00355. No gene is listed for this step.
4) Oxaloacetate => Phosphoenolpyruvate. ATP + Oxaloacetate <=> ADP + Phosphoenolpyruvate + CO2 (R00341, EC 4.1.1.49). Catalysed by phosphoenolpyruvate carboxykinase (ATP): pckA (NCTC11169_00423).

Further reactions
Acetyl-CoA => Malonyl-CoA. ATP + Acetyl-CoA + HCO3- <=> ADP + Orthophosphate + Malonyl-CoA (R00742, EC 6.4.1.2). Catalysed by acetyl-CoA carboxylase, biotin carboxylase subunit: accC (NCTC11169_00272); acetyl-CoA carboxylase carboxyl transferase subunit alpha: accA (NCTC11169_00274); acetyl-CoA carboxylase carboxyl transferase subunit beta: accD (NCTC11169_00273); acetyl-CoA carboxylase biotin carboxyl carrier protein: accB (NCTC11169_00270).
Crotonoyl-CoA <=> (S)-3-Hydroxybutanoyl-CoA. (S)-3-Hydroxybutanoyl-CoA <=> Crotonoyl-CoA + H2O (R03026, EC 4.2.1.150). Catalysed by short-chain-enoyl-CoA hydratase: crt (NCTC11169_00909).
Acetoacetyl-CoA <=> Acetyl-CoA. 2 Acetyl-CoA <=> CoA + Acetoacetyl-CoA (R00238, EC 2.3.1.9). Catalysed by acetyl-CoA C-acetyltransferase: thlA (NCTC11169_00910).
D-Erythrose 4-phosphate + Glycerone phosphate => Sedoheptulose 1,7-bisphosphate. Sedoheptulose 1,7-bisphosphate <=> Glycerone phosphate + D-Erythrose 4-phosphate (R01829, EC 4.1.2.13). Catalysed by fructose-bisphosphate aldolase, class II: fbaA.
Pyruvate => Phosphoenolpyruvate. ATP + Pyruvate + Orthophosphate <=> AMP + Phosphoenolpyruvate + Diphosphate (R00206, EC 2.7.9.1). Catalysed by pyruvate, orthophosphate dikinase: ppdK (NCTC11169_00716).
Glycine => L-Serine. 5,10-Methylenetetrahydrofolate + Glycine + H2O <=> Tetrahydrofolate + L-Serine (R00945, EC 2.1.2.1). Catalysed by glycine hydroxymethyltransferase: glyA (NCTC11169_00876).
Glycine => Ammonia. Glycine + Tetrahydrofolate + NAD+ <=> 5,10-Methylenetetrahydrofolate + Ammonia + CO2 + NADH + H+ (R01221, EC 1.4.1.27). Catalysed by dihydrolipoyl dehydrogenase: acoL (NCTC11169_00889).
Formate + Tetrahydrofolate => 10-Formyltetrahydrofolate. Tetrahydrofolate + Formate + ATP <=> ADP + Orthophosphate + 10-Formyltetrahydrofolate (R00943, EC 6.3.4.3). Catalysed by formate--tetrahydrofolate ligase: fhs (NCTC11169_01011).
10-Formyltetrahydrofolate => 5,10-Methenyltetrahydrofolate. 5,10-Methenyltetrahydrofolate + H2O <=> 10-Formyltetrahydrofolate + H+ (R01655, EC 3.5.4.9). Catalysed by methylenetetrahydrofolate dehydrogenase (NADP+) / methenyltetrahydrofolate cyclohydrolase: folD (NCTC11169_01327).
5,10-Methenyltetrahydrofolate => 5,10-Methylenetetrahydrofolate. 5,10-Methylenetetrahydrofolate + NADP+ <=> 5,10-Methenyltetrahydrofolate + NADPH (R01220, EC 1.5.1.5). Catalysed by methylenetetrahydrofolate dehydrogenase (NADP+) / methenyltetrahydrofolate cyclohydrolase: folD.
5,10-Methylenetetrahydrofolate => 5-Methyltetrahydrofolate. 5-Methyltetrahydrofolate + NAD+ <=> 5,10-Methylenetetrahydrofolate + NADH + H+ (R07168, EC 1.5.1.54). Catalysed by methylenetetrahydrofolate reductase (NADH): metF (NCTC11169_01628).
Dihydrolipoylprotein => Lipoylprotein. Dihydrolipoylprotein + NAD+ <=> Lipoylprotein + NADH + H+ (R03815, EC 1.8.1.4). Catalysed by dihydrolipoyl dehydrogenase: acoL.
O-Phospho-L-serine => L-Serine. O-Phospho-L-serine + H2O <=> L-Serine + Orthophosphate (R00582, EC 3.1.3.3). Catalysed by phosphoserine phosphatase: serB (NCTC11169_00689).
D-Ribose 5-phosphate <=> 5-Phospho-alpha-D-ribose 1-diphosphate. ATP + D-Ribose 5-phosphate <=> AMP + 5-Phospho-alpha-D-ribose 1-diphosphate (R01049, EC 2.7.6.1). Catalysed by ribose-phosphate pyrophosphokinase: prsA_1 (NCTC11169_00041), prs2 (NCTC11169_01023).
(Z)-But-2-ene-1,2,3-tricarboxylate <=> (2S,3R)-3-Hydroxybutane-1,2,3-tricarboxylate. (2S,3R)-3-Hydroxybutane-1,2,3-tricarboxylate <=> (Z)-But-2-ene-1,2,3-tricarboxylate + H2O (R04425, EC 4.2.1.99). Catalysed by aconitate hydratase A / 2-methylisocitrate dehydratase: acnA.
Pyruvate => Acetyl-CoA. Pyruvate + CoA + NAD+ <=> Acetyl-CoA + CO2 + NADH + H+ (R00209, EC 1.2.1.104). Catalysed by pyruvate dehydrogenase E1 component subunit alpha: acoA (NCTC11169_00892); pyruvate dehydrogenase E1 component subunit beta: acoB (NCTC11169_00891); dihydrolipoyl dehydrogenase: acoL; pyruvate dehydrogenase E2 component (dihydrolipoyllysine-residue acetyltransferase): acoC (NCTC11169_00890).
(S)-3-Hydroxybutanoyl-CoA <=> Acetoacetyl-CoA. (S)-3-Hydroxybutanoyl-CoA + NADP+ <=> Acetoacetyl-CoA + NADPH + H+ (R01976, EC 1.1.1.157). Catalysed by 3-hydroxybutyryl-CoA dehydrogenase: fadB2 (NCTC11169_00911).
2-Oxoglutarate => Succinyl-CoA. 2-Oxoglutarate + CoA + NAD+ <=> Succinyl-CoA + CO2 + NADH + H+ (R08549, EC 1.2.1.105). Catalysed by dihydrolipoyl dehydrogenase: acoL.
alpha-D-Glucose 6-phosphate <=> beta-D-Fructose 6-phosphate (R02740, EC 5.3.1.9). Catalysed by glucose-6-phosphate isomerase: gpi.
L-Serine => Ammonia + Pyruvate. L-Serine <=> Pyruvate + Ammonia (R00220, EC 4.3.1.17). Catalysed by L-serine dehydratase: sdaB (NCTC11169_01867), sdaA (NCTC11169_01868).
Ammonia => Carbamoyl phosphate. ATP + Ammonia + HCO3- <=> ADP + Carbamoyl phosphate + H2O (R00150, EC 2.7.2.2). Catalysed by carbamate kinase: arcC (NCTC11169_00518).

Name of this pathway: Carbon metabolism - Streptococcus milleri
KEGG pathway smie01200
Class: Pathway map

Modules complete in this genome
Cysteine biosynthesis, serine => cysteine (M00021)
Citrate cycle, first carbon oxidation, oxaloacetate => 2-oxoglutarate (M00010)
Glycolysis, core module involving three-carbon compounds (M00002)
PRPP biosynthesis, ribose-5P => PRPP (M00005)
Pentose phosphate pathway, oxidative phase, glucose-6P => ribulose-5P (M00006)
Glycolysis (Embden-Meyerhof pathway), glucose => pyruvate (M00001)
Phosphate acetyltransferase-acetate kinase pathway, acetyl-CoA => acetate (M00579)
Pyruvate oxidation, pyruvate => acetyl-CoA (M00307)
